Pathway: Phenylalanine, tyrosine and tryptophan biosynthesis - Dehalococcoides mccartyi 195
KEGG pathway det00400
Organism: Dehalococcoides mccartyi 195 (Prokaryotes > Bacteria > Chloroflexota > Dehalococcoides)
Derived from the reference map by orthology, which does not show that the pathway is active here.
Class: Metabolism > Amino acid metabolism

Tryptophan biosynthesis, chorismate => tryptophan (module M00023, complete in this genome):
1) Chorismate => Anthranilate. Chorismate + Ammonia <=> Anthranilate + Pyruvate + H2O (R00985, EC 4.1.3.27). Catalysed by anthranilate synthase component I: trpE (DET1481); anthranilate synthase component II: trpG (DET1482). Alternatively: Chorismate + L-Glutamine <=> Anthranilate + Pyruvate + L-Glutamate (R00986, EC 4.1.3.27). Catalysed by anthranilate synthase component I: trpE; anthranilate synthase component II: trpG.
2) Anthranilate <=> N-(5-Phospho-D-ribosyl)anthranilate. N-(5-Phospho-D-ribosyl)anthranilate + Diphosphate <=> Anthranilate + 5-Phospho-alpha-D-ribose 1-diphosphate (R01073, EC 2.4.2.18). Catalysed by anthranilate phosphoribosyltransferase: trpD-1 (DET0126), trpD-2 (DET1483).
3) N-(5-Phospho-D-ribosyl)anthranilate <=> 1-(2-Carboxyphenylamino)-1-deoxy-D-ribulose 5-phosphate (R03509, EC 5.3.1.24). Catalysed by phosphoribosylanthranilate isomerase: trpF (DET1485).
4) 1-(2-Carboxyphenylamino)-1-deoxy-D-ribulose 5-phosphate <=> Indoleglycerol phosphate. 1-(2-Carboxyphenylamino)-1-deoxy-D-ribulose 5-phosphate <=> Indoleglycerol phosphate + CO2 + H2O (R03508, EC 4.1.1.48). Catalysed by indole-3-glycerol phosphate synthase: trpC (DET1484).
5) Indoleglycerol phosphate <=> L-Tryptophan. L-Serine + Indoleglycerol phosphate <=> L-Tryptophan + D-Glyceraldehyde 3-phosphate + H2O (R02722, EC 4.2.1.20). Catalysed by tryptophan synthase alpha chain: trpA (DET1488); tryptophan synthase beta chain: trpB (DET1487); tryptophan synthase beta chain: DET1035.

Shikimate pathway, phosphoenolpyruvate + erythrose-4P => chorismate (module M00022, partly present):
1) Phosphoenolpyruvate + D-Erythrose 4-phosphate => 2-Dehydro-3-deoxy-D-arabino-heptonate 7-phosphate. Phosphoenolpyruvate + D-Erythrose 4-phosphate + H2O <=> 2-Dehydro-3-deoxy-D-arabino-heptonate 7-phosphate + Orthophosphate (R01826, EC 2.5.1.54). Catalysed by 3-deoxy-7-phosphoheptulonate synthase: DET0468, DET1486.
2) 2-Dehydro-3-deoxy-D-arabino-heptonate 7-phosphate => 3-Dehydroquinate. 2-Dehydro-3-deoxy-D-arabino-heptonate 7-phosphate <=> 3-Dehydroquinate + Orthophosphate (R03083, EC 4.2.3.4). Catalysed by 3-dehydroquinate synthase: DET0400, aroB (DET0467).
3) 3-Dehydroquinate <=> 3-Dehydroshikimate. 3-Dehydroquinate <=> 3-Dehydroshikimate + H2O (R03084, EC 4.2.1.10). Catalysed by 3-dehydroquinate dehydratase I: aroD (DET0466).
4) 3-Dehydroshikimate <=> Shikimate. Reaction R02413. No gene is listed for this step.
5) Shikimate => Shikimate 3-phosphate. ATP + Shikimate <=> ADP + Shikimate 3-phosphate (R02412, EC 2.7.1.71). Catalysed by shikimate kinase: aroK (DET0464).
6) Shikimate 3-phosphate <=> 5-O-(1-Carboxyvinyl)-3-phosphoshikimate. Phosphoenolpyruvate + Shikimate 3-phosphate <=> Orthophosphate + 5-O-(1-Carboxyvinyl)-3-phosphoshikimate (R03460, EC 2.5.1.19). Catalysed by 3-phosphoshikimate 1-carboxyvinyltransferase: aroA (DET0463).
7) 5-O-(1-Carboxyvinyl)-3-phosphoshikimate => Chorismate. 5-O-(1-Carboxyvinyl)-3-phosphoshikimate <=> Chorismate + Orthophosphate (R01714, EC 4.2.3.5). Catalysed by chorismate synthase: aroC (DET0462).

Tyrosine biosynthesis, chorismate => HPP => tyrosine (module M00025, partly present):
1) Chorismate <=> Prephenate (R01715, EC 5.4.99.5). Catalysed by chorismate mutase / prephenate dehydratase: tyrA (DET0461).
2) Prephenate <=> 3-(4-Hydroxyphenyl)pyruvate. Prephenate + NAD+ <=> 3-(4-Hydroxyphenyl)pyruvate + CO2 + NADH + H+ (R01728, EC 1.3.1.12). Catalysed by prephenate dehydrogenase: DET0460.
3) 3-(4-Hydroxyphenyl)pyruvate <=> L-Tyrosine. L-Tyrosine + 2-Oxoglutarate <=> 3-(4-Hydroxyphenyl)pyruvate + L-Glutamate (R00734, EC 2.6.1.9). Catalysed by histidinol-phosphate aminotransferase: DET0655, DET0689, hisC (DET0843).

Further reactions:
* Prephenate => Phenylpyruvate. Prephenate <=> Phenylpyruvate + H2O + CO2 (R01373, EC 4.2.1.51). Catalysed by prephenate dehydratase: pheA (DET1547); chorismate mutase / prephenate dehydratase: tyrA.
* Phenylpyruvate <=> L-Phenylalanine. L-Phenylalanine + 2-Oxoglutarate <=> Phenylpyruvate + L-Glutamate (R00694, EC 2.6.1.9). Catalysed by histidinol-phosphate aminotransferase: DET0655, DET0689, hisC.
* L-Arogenate => L-Phenylalanine. L-Arogenate <=> L-Phenylalanine + H2O + CO2 (R00691, EC 4.2.1.51). Catalysed by prephenate dehydratase: pheA; chorismate mutase / prephenate dehydratase: tyrA.
* Indoleglycerol phosphate <=> Indole. Indoleglycerol phosphate <=> Indole + D-Glyceraldehyde 3-phosphate (R02340, EC 4.2.1.20). Catalysed by tryptophan synthase alpha chain: trpA; tryptophan synthase beta chain: trpB; tryptophan synthase beta chain: DET1035.
* Indole => L-Tryptophan. L-Serine + Indole <=> L-Tryptophan + H2O (R00674, EC 4.2.1.20). Catalysed by tryptophan synthase alpha chain: trpA; tryptophan synthase beta chain: trpB; tryptophan synthase beta chain: DET1035.

Modules complete in this genome:
* Tryptophan biosynthesis, chorismate => tryptophan (M00023)
